A KEGG organism pathway
Organism: Shinella sp. HZN7 (Prokaryotes > Bacteria > Alphaproteobacteria > Shinella)
Derived from the reference map by orthology, which does not show that the pathway is active here.

Reaction sequence 1
1. D-Fructose 6-phosphate => D-Glucosamine 6-phosphate. L-Glutamine + D-Fructose 6-phosphate <=> L-Glutamate + D-Glucosamine 6-phosphate (R00768, EC 2.6.1.16). Catalysed by glutamine---fructose-6-phosphate transaminase (isomerizing): shn_08690, shn_11315, shn_25290.
2. D-Glucosamine 6-phosphate => alpha-D-Glucosamine 1-phosphate. alpha-D-Glucosamine 1-phosphate <=> D-Glucosamine 6-phosphate (R02060, EC 5.4.2.10). Catalysed by phosphoglucosamine mutase: shn_14980.
3. alpha-D-Glucosamine 1-phosphate => N-Acetyl-alpha-D-glucosamine 1-phosphate. Acetyl-CoA + alpha-D-Glucosamine 1-phosphate <=> CoA + N-Acetyl-alpha-D-glucosamine 1-phosphate (R05332, EC 2.3.1.157). Catalysed by bifunctional UDP-N-acetylglucosamine pyrophosphorylase / glucosamine-1-phosphate N-acetyltransferase: shn_08685.
4. N-Acetyl-alpha-D-glucosamine 1-phosphate => UDP-N-acetyl-alpha-D-glucosamine. UTP + N-Acetyl-alpha-D-glucosamine 1-phosphate <=> Diphosphate + UDP-N-acetyl-alpha-D-glucosamine (R00416, EC 2.7.7.23). Catalysed by bifunctional UDP-N-acetylglucosamine pyrophosphorylase / glucosamine-1-phosphate N-acetyltransferase: shn_08685.
5. UDP-N-acetyl-alpha-D-glucosamine => UDP-N-acetyl-3-(1-carboxyvinyl)-D-glucosamine. Phosphoenolpyruvate + UDP-N-acetyl-alpha-D-glucosamine <=> UDP-N-acetyl-3-(1-carboxyvinyl)-D-glucosamine + Orthophosphate (R00660, EC 2.5.1.7). Catalysed by UDP-N-acetylglucosamine 1-carboxyvinyltransferase: shn_01040.
6. UDP-N-acetyl-3-(1-carboxyvinyl)-D-glucosamine => UDP-N-acetylmuramate. UDP-N-acetylmuramate + NAD+ <=> UDP-N-acetyl-3-(1-carboxyvinyl)-D-glucosamine + NADH + H+ (R03191, EC 1.3.1.98). Catalysed by UDP-N-acetylmuramate dehydrogenase: shn_11730. Alternatively: UDP-N-acetylmuramate + NADP+ <=> UDP-N-acetyl-3-(1-carboxyvinyl)-D-glucosamine + NADPH + H+ (R03192, EC 1.3.1.98). Catalysed by UDP-N-acetylmuramate dehydrogenase: shn_11730.

Reaction sequence 2
1. D-Glucose 1-phosphate => dTDP-glucose. dTTP + D-Glucose 1-phosphate <=> Diphosphate + dTDP-glucose (R02328, EC 2.7.7.24). Catalysed by glucose-1-phosphate thymidylyltransferase: shn_34255.
2. dTDP-glucose => dTDP-4-oxo-6-deoxy-D-glucose. dTDP-glucose <=> dTDP-4-oxo-6-deoxy-D-glucose + H2O (R06513, EC 4.2.1.46). Catalysed by dTDP-glucose 4,6-dehydratase: shn_03925, shn_34250.
3. dTDP-4-oxo-6-deoxy-D-glucose <=> dTDP-4-dehydro-beta-L-rhamnose (R06514, EC 5.1.3.13). Catalysed by dTDP-4-dehydrorhamnose 3,5-epimerase: shn_27685, shn_34260.
4. dTDP-4-dehydro-beta-L-rhamnose => dTDP-L-rhamnose. dTDP-L-rhamnose + NADP+ <=> dTDP-4-dehydro-beta-L-rhamnose + NADPH + H+ (R02777, EC 1.1.1.133). Catalysed by dTDP-4-dehydrorhamnose reductase: shn_34245.

Reaction sequence 3
1. alpha-D-Glucose => alpha-D-Glucose 6-phosphate. ATP + alpha-D-Glucose <=> ADP + alpha-D-Glucose 6-phosphate (R01786, EC 2.7.1.2). Catalysed by glucokinase: shn_16650, shn_21180; glucokinase: shn_23795, shn_25295.
2. alpha-D-Glucose 6-phosphate => D-Glucose 1-phosphate. D-Glucose 1-phosphate <=> alpha-D-Glucose 6-phosphate (R00959, EC 5.4.2.2). Catalysed by phosphoglucomutase: shn_15525.
3. D-Glucose 1-phosphate => UDP-glucose. UTP + D-Glucose 1-phosphate <=> Diphosphate + UDP-glucose (R00289, EC 2.7.7.9). Catalysed by UTP--glucose-1-phosphate uridylyltransferase: shn_15340, shn_26705.

Reaction sequence 4
1. GDP-mannose => GDP-4-dehydro-6-deoxy-D-mannose. GDP-mannose <=> GDP-4-dehydro-6-deoxy-D-mannose + H2O (R00888, EC 4.2.1.47). Catalysed by GDPmannose 4,6-dehydratase: shn_24940, shn_27715.
2. GDP-4-dehydro-6-deoxy-D-mannose => GDP-L-fucose. GDP-L-fucose + NADP+ <=> GDP-4-dehydro-6-deoxy-D-mannose + NADPH + H+ (R05692, EC 1.1.1.271). Catalysed by GDP-L-fucose synthase: shn_12655, shn_24935, shn_27710.

Reaction sequence 5
1. UDP-glucose => UDP-glucuronate. UDP-glucose + H2O + 2 NAD+ <=> UDP-glucuronate + 2 NADH + 2 H+ (R00286, EC 1.1.1.22). Catalysed by UDPglucose 6-dehydrogenase: shn_26295.
2. UDP-glucuronate <=> UDP-D-galacturonate (R01385, EC 5.1.3.6). Catalysed by UDP-glucuronate 4-epimerase: shn_26290.

Reaction sequence 6
1. UDP-glucose <=> UDP-alpha-D-galactose (R00291, EC 5.1.3.2). Catalysed by UDP-glucose 4-epimerase: shn_00885.
2. UDP-alpha-D-galactose <=> UDP-alpha-D-galactofuranose (R00505, EC 5.4.99.9). Catalysed by UDP-galactopyranose mutase: shn_01650.

Reaction sequence 7 (genes listed for only part of it)
1. D-Ribulose 5-phosphate => D-Arabinose 5-phosphate. D-Arabinose 5-phosphate <=> D-Ribulose 5-phosphate (R01530, EC 5.3.1.13). Catalysed by arabinose-5-phosphate isomerase: shn_15320.
2. D-Arabinose 5-phosphate => 3-Deoxy-D-manno-octulosonate 8-phosphate. 3-Deoxy-D-manno-octulosonate 8-phosphate + Orthophosphate <=> Phosphoenolpyruvate + D-Arabinose 5-phosphate + H2O (R03254, EC 2.5.1.55). Catalysed by 2-dehydro-3-deoxyphosphooctonate aldolase (KDO 8-P synthase): shn_08535.
3. 3-Deoxy-D-manno-octulosonate 8-phosphate => 3-Deoxy-D-manno-octulosonate. Reaction R03350. No gene is listed for this step.
4. 3-Deoxy-D-manno-octulosonate => CMP-3-deoxy-D-manno-octulosonate. CTP + 3-Deoxy-D-manno-octulosonate <=> Diphosphate + CMP-3-deoxy-D-manno-octulosonate (R03351, EC 2.7.7.38). Catalysed by 3-deoxy-manno-octulosonate cytidylyltransferase (CMP-KDO synthetase): shn_01135.

Reaction sequence 8 (genes listed for only part of it)
1. D-Fructose 6-phosphate <=> D-Mannose 6-phosphate. Reaction R00772. No gene is listed for this step.
2. D-Mannose 6-phosphate <=> D-Mannose 1-phosphate (R01818, EC 5.4.2.8). Catalysed by phosphomannomutase: shn_21385.
3. D-Mannose 1-phosphate => GDP-mannose. GTP + D-Mannose 1-phosphate <=> Diphosphate + GDP-mannose (R00885, EC 2.7.7.13). Catalysed by mannose-1-phosphate guanylyltransferase: shn_18535.
4. GDP-mannose => GDP-4-dehydro-6-deoxy-D-mannose. Reaction R00888 (shn_24940, shn_27715), as in step 1 of reaction sequence 4.
5. GDP-4-dehydro-6-deoxy-D-mannose => GDP-4-amino-4,6-dideoxy-alpha-D-mannose. Reaction R10460. No gene is listed for this step.

Reaction sequence 9 (genes listed for only part of it)
1. 1,6-Anhydro-N-acetyl-beta-muramate => N-Acetylmuramic acid 6-phosphate. ATP + 1,6-Anhydro-N-acetyl-beta-muramate + H2O <=> ADP + N-Acetylmuramic acid 6-phosphate (R12755, EC 2.7.1.170). Catalysed by anhydro-N-acetylmuramic acid kinase: shn_09125.
2. N-Acetylmuramic acid 6-phosphate => N-Acetylmuramate. Reaction R11785. No gene is listed for this step.
3. N-Acetylmuramate => N-Acetylmuramic acid alpha-1-phosphate. N-Acetylmuramate + ATP <=> N-Acetylmuramic acid alpha-1-phosphate + ADP (R11024, EC 2.7.1.221). Catalysed by N-acetylmuramate 1-kinase: shn_20120.
4. N-Acetylmuramic acid alpha-1-phosphate => UDP-N-acetylmuramate. N-Acetylmuramic acid alpha-1-phosphate + UTP <=> UDP-N-acetylmuramate + Diphosphate (R11025, EC 2.7.7.99). Catalysed by N-acetyl-alpha-D-muramate 1-phosphate uridylyltransferase: shn_20115.

Further reactions
- D-Glucose 1-phosphate => CDP-glucose. CTP + D-Glucose 1-phosphate <=> Diphosphate + CDP-glucose (R00956, EC 2.7.7.33). Catalysed by glucose-1-phosphate cytidylyltransferase: shn_27675.
- UDP-N-acetyl-alpha-D-glucosamine => UDP-N-acetyl-2-amino-2-deoxy-D-glucuronate. UDP-N-acetyl-alpha-D-glucosamine + 2 NAD+ + H2O <=> UDP-N-acetyl-2-amino-2-deoxy-D-glucuronate + 2 NADH + 2 H+ (R00421, EC 1.1.1.136). Catalysed by UDP-N-acetyl-D-glucosamine dehydrogenase: shn_26365.
- D-Glucose 1-phosphate => ADP-glucose. ATP + D-Glucose 1-phosphate <=> Diphosphate + ADP-glucose (R00948, EC 2.7.7.27). Catalysed by glucose-1-phosphate adenylyltransferase: shn_15515.
- alpha-D-Glucose 6-phosphate <=> D-Fructose 6-phosphate (R13199, EC 5.3.1.9). Catalysed by glucose-6-phosphate isomerase: shn_00425.
- UDP-L-arabinose <=> UDP-L-arabinofuranose (R09009, EC 5.4.99.9). Catalysed by UDP-galactopyranose mutase: shn_01650.
- N-Acetyl-D-glucosamine => N-Acetyl-alpha-D-glucosamine 1-phosphate. N-Acetyl-D-glucosamine + ATP <=> N-Acetyl-alpha-D-glucosamine 1-phosphate + ADP (R08968, EC 2.7.1.162, 2.7.1.-). Catalysed by N-acetylmuramate 1-kinase: shn_20120.
- D-Fructose => D-Fructose 6-phosphate. ATP + D-Fructose <=> ADP + D-Fructose 6-phosphate (R00760, EC 2.7.1.4). Catalysed by fructokinase: shn_00415.

Name of this pathway: Biosynthesis of nucleotide sugars - Shinella sp. HZN7
KEGG pathway shz01250
Class: Pathway map

Modules complete in this genome
- UDP-Glc biosynthesis, Glc => UDP-Glc (M00549)
- dTDP-L-Rha biosynthesis, Glc-1P => dTDP-L-Rha (M00793)
- UDP-GlcNAc biosynthesis, prokaryotes, Fru-6P => UDP-GlcNAc (M00909)
- UDP-MurNAc biosynthesis, Fru-6P => UDP-MurNAc (M00995)
- GDP-L-Fuc biosynthesis, GDP-Man => GDP-L-Fuc (M01016)
- UDP-GlcA/GalA biosynthesis, UDP-Glc => UDP-GlcA => UDP-GalA (M00999)
- UDP-Galf biosynthesis, UDP-Glc => UDP-Galf (M01004)
